One subsystem of AGORA2 Clostridium botulinum NCTC 2916, a genome-scale metabolic model of Clostridium botulinum NCTC 2916, version 2.01: 13 reactions and 20 genes.

1. ATP:erythritol 4-phosphotransferase
   ATP + Erythritol <=> ADP + D-Erythritol 4-phosphate  (cytosol)
   Genes: CBN_RS16595 or WP_003359217.1

2. D-Fructose 1-Phosphate D-Glyceraldehyde-3-Phosphate-Lyase, EC 4.1.2.13
   D-Fructose 1-phosphate <=> Dihydroxyacetone phosphate + D-Glyceraldehyde  (cytosol)
   Genes: CBN_RS00675
   Rhea 30854; KEGG R02568; MetaNetX MNXR99460

3. Triokinase, EC 2.7.1.28
   ATP + D-Glyceraldehyde => ADP + Glyceraldehyde 3-phosphate + H+  (cytosol)
   Genes: CBN_RS12335 or WP_003358200.1
   KEGG R01059; MetaNetX MNXR104940

4. Fucokinase, EC 2.7.1.52
   ATP + L-fucose => ADP + L-Fucose 1-phosphate + H+  (cytosol)
   Genes: CBN_RS14315 or WP_003359017.1 or WP_003358303.1
   MetaNetX MNXR99595

5. Hexokinase (D-Mannose:ATP), EC 2.7.1.1, 2.7.1.7
   ATP + D-Mannose => ADP + H+ + D-Mannose 6-phosphate  (cytosol)
   Rhea 11031; KEGG R01326; MetaNetX MNXR95795

6. Mannose-6-Phosphate Isomerase, EC 5.3.1.8
   D-Mannose 6-phosphate <=> D-Fructose 6-phosphate  (cytosol)
   Genes: CBN_RS00965 or WP_003356597.1 or CBN_RS01790
   KEGG R01819; MetaNetX MNXR101382

7. ADP:D-fructose-6-phosphate 1-phosphotransferase
   ADP + D-Fructose 6-phosphate <=> AMP + D-Fructose 1,6-bisphosphate + H+  (cytosol)
   Genes: CBN_RS13765 or WP_003358728.1

8. sorbitol-6-phosphate dehydrogenase, EC 1.1.1.140
   NAD+ + D-Sorbitol 6-phosphate <=> D-Fructose 6-phosphate + H+ + NADH  (cytosol)
   Genes: CBN_RS07260 or CBN_RS07260
   MetaNetX MNXR84172

9. mannose-1-phosphate guanylyltransferase, EC 2.7.7.13
   GTP + H+ + D-Mannose 1-phosphate => GDP-alpha-D-mannose(2-) + Diphosphate  (cytosol)
   Genes: WP_003356216.1 or WP_003356216.1
   Rhea 15232; KEGG R00885; MetaNetX MNXR101375

10. Mannose-1-Phosphate Guanylyltransferase (GDP), EC 2.7.7.22
   GDP + H+ + D-Mannose 1-phosphate => GDP-alpha-D-mannose(2-) + phosphate  (cytosol)
   Genes: CBN_RS00195 or CBN_RS00195
   Rhea 12908; KEGG R00883; MetaNetX MNXR101376

11. salicylaldehyde:NAD+ oxidoreductase
   H2O + NAD+ + Salicylaldehyde <=> 2 H+ + NADH + Salicylic acid, o-Hydroxybenzoic acid  (cytosol)
   Genes: WP_003357473.1 or CBN_RS08815

12. xylose isomerase, EC 5.3.1.5
   D-glucose <=> D-Fructose  (cytosol)
   Genes: CBN_RS08080 or WP_003357293.1
   MetaNetX MNXR93649

13. Hexokinase (D-Fructose:ATP), EC 2.7.1.1, 2.7.1.4
   ATP + D-Fructose => ADP + D-Fructose 6-phosphate + H+  (cytosol)
   KEGG R00867; MetaNetX MNXR100614

Genes: CBN_RS13765, WP_003358728.1, CBN_RS16595, WP_003359217.1, CBN_RS00675, CBN_RS14315, WP_003359017.1, WP_003358303.1, WP_003356216.1, CBN_RS00195, CBN_RS00965, WP_003356597.1, CBN_RS01790, CBN_RS07260, WP_003357473.1, CBN_RS08815, CBN_RS12335, WP_003358200.1, CBN_RS08080, WP_003357293.1

Subsystem: Fructose and mannose metabolism